Cardiolipin Biosynthesis CL(i-15:0/i-16:0/i-18:0/19:0) (PW604523)

Organism: Bos taurus
Category: Metabolic
Propagated by homology from PW466124

Description
Cardiolipin (CL) is an important component of the inner mitochondrial membrane where it constitutes about 20% of the total lipid composition. It is essential for the optimal function of numerous enzymes that are involved in mitochondrial energy metabolism (Wikipedia). Cardiolipin biosynthesis occurs mainly in the mitochondria, but there also exists an alternative synthesis route for CDP-diacylglycerol that takes place in the endoplasmic reticulum. This second route may supplement this pathway. All membrane-localized enzymes are coloured dark green in the image. First, dihydroxyacetone phosphate (or glycerone phosphate) from glycolysis is used by the cytosolic enzyme glycerol-3-phosphate dehydrogenase [NAD(+)] to synthesize sn-glycerol 3-phosphate. Second, the mitochondrial outer membrane enzyme glycerol-3-phosphate acyltransferase esterifies an acyl-group to the sn-1 position of sn-glycerol 3-phosphate to form 1-acyl-sn-glycerol 3-phosphate (lysophosphatidic acid or LPA). Third, the enzyme 1-acyl-sn-glycerol-3-phosphate acyltransferase converts LPA into phosphatidic acid (PA or 1,2-diacyl-sn-glycerol 3-phosphate) by esterifying an acyl-group to the sn-2 position of the glycerol backbone. PA is then transferred to the inner mitochondrial membrane to continue cardiolipin synthesis. Fourth, magnesium-dependent phosphatidate cytidylyltransferase catalyzes the conversion of PA into CDP-diacylglycerol. Fifth, CDP-diacylglycerol--glycerol-3-phosphate 3-phosphatidyltransferase synthesizes phosphatidylglycerophosphate (PGP). Sixth, phosphatidylglycerophosphatase and protein-tyrosine phosphatase dephosphorylates PGP to form phosphatidylglycerol (PG). Last, cardiolipin synthase catalyzes the synthesis of cardiolipin by transferring a phosphatidyl group from a second CDP-diacylglycerol to PG. It requires a divalent metal cation cofactor.

Proteins
Glycerol-3-phosphate dehydrogenase [NAD(+)], cytoplasmic (GPD1, Q5EA88); Glycerol-3-phosphate dehydrogenase [NAD(+)], cytoplasmic (GPD1, Q2HJE6); Phosphatidate cytidylyltransferase 2 (CDS2, A0JNC1); CDP-diacylglycerol--glycerol-3-phosphate 3-phosphatidyltransferase, mitochondrial (PGS1, Q2KJ28); Glycerol-3-phosphate acyltransferase; 1-Acyl-sn-glycerol-3-phosphate acyltransferase epsilon; Phosphatidylglycerophosphatase and protein-tyrosine phosphatase 1; Cardiolipin synthase

Genes in the diagram
GPAM, AGPAT4, PTPMT1, CRLS1

Metabolites
CDP-DG(i-15:0/i-16:0); Coenzyme A; Cytidine monophosphate; Cytidine triphosphate; Dihydroxyacetone phosphate; Glycerol 3-phosphate; Hydrogen Ion; Isohexadecanoyl-CoA; Isopentadecanoyl-CoA; LysoPA(i-15:0/0:0); NAD; NADH; PG(16:0/16:0); Phosphate; Pyrophosphate; Water

Reactions among these elements
1. Dihydroxyacetone phosphate + NADH => Glycerol 3-phosphate + NAD; catalyst: Glycerol-3-phosphate dehydrogenase [NAD(+)], cytoplasmic (GPD1)
2. Isopentadecanoyl-CoA + Glycerol 3-phosphate => Coenzyme A + LysoPA(i-15:0/0:0); catalyst: Glycerol-3-phosphate acyltransferase